A KEGG organism pathway
Organism: Gluconobacter sphaericus (Prokaryotes > Bacteria > Alphaproteobacteria > Gluconobacter)
Genes are placed on KEGG's reference pathway by orthology. The organism may not use every step.

Reaction sequence 1
1) D-Fructose 6-phosphate => D-Glucosamine 6-phosphate. L-Glutamine + D-Fructose 6-phosphate <=> L-Glutamate + D-Glucosamine 6-phosphate (R00768, EC 2.6.1.16). Catalysed by glutamine---fructose-6-phosphate transaminase (isomerizing): glmS (IGS75_00035), IGS75_07305.
2) D-Glucosamine 6-phosphate => alpha-D-Glucosamine 1-phosphate. alpha-D-Glucosamine 1-phosphate <=> D-Glucosamine 6-phosphate (R02060, EC 5.4.2.10). Catalysed by phosphoglucosamine mutase: IGS75_09855.
3) alpha-D-Glucosamine 1-phosphate => N-Acetyl-alpha-D-glucosamine 1-phosphate. Acetyl-CoA + alpha-D-Glucosamine 1-phosphate <=> CoA + N-Acetyl-alpha-D-glucosamine 1-phosphate (R05332, EC 2.3.1.157). Catalysed by bifunctional UDP-N-acetylglucosamine pyrophosphorylase / glucosamine-1-phosphate N-acetyltransferase: glmU (IGS75_00030).
4) N-Acetyl-alpha-D-glucosamine 1-phosphate => UDP-N-acetyl-alpha-D-glucosamine. UTP + N-Acetyl-alpha-D-glucosamine 1-phosphate <=> Diphosphate + UDP-N-acetyl-alpha-D-glucosamine (R00416, EC 2.7.7.23). Catalysed by bifunctional UDP-N-acetylglucosamine pyrophosphorylase / glucosamine-1-phosphate N-acetyltransferase: glmU.
5) UDP-N-acetyl-alpha-D-glucosamine => UDP-N-acetyl-3-(1-carboxyvinyl)-D-glucosamine. Phosphoenolpyruvate + UDP-N-acetyl-alpha-D-glucosamine <=> UDP-N-acetyl-3-(1-carboxyvinyl)-D-glucosamine + Orthophosphate (R00660, EC 2.5.1.7). Catalysed by UDP-N-acetylglucosamine 1-carboxyvinyltransferase: murA (IGS75_05165).
6) UDP-N-acetyl-3-(1-carboxyvinyl)-D-glucosamine => UDP-N-acetylmuramate. UDP-N-acetylmuramate + NAD+ <=> UDP-N-acetyl-3-(1-carboxyvinyl)-D-glucosamine + NADH + H+ (R03191, EC 1.3.1.98). Catalysed by UDP-N-acetylmuramate dehydrogenase: murB (IGS75_00990). Alternatively: UDP-N-acetylmuramate + NADP+ <=> UDP-N-acetyl-3-(1-carboxyvinyl)-D-glucosamine + NADPH + H+ (R03192, EC 1.3.1.98). Catalysed by UDP-N-acetylmuramate dehydrogenase: murB.

Reaction sequence 2
1) D-Glucose 1-phosphate => dTDP-glucose. dTTP + D-Glucose 1-phosphate <=> Diphosphate + dTDP-glucose (R02328, EC 2.7.7.24). Catalysed by glucose-1-phosphate thymidylyltransferase: rfbA (IGS75_05930).
2) dTDP-glucose => dTDP-4-oxo-6-deoxy-D-glucose. dTDP-glucose <=> dTDP-4-oxo-6-deoxy-D-glucose + H2O (R06513, EC 4.2.1.46). Catalysed by dTDP-glucose 4,6-dehydratase: rfbB (IGS75_05935).
3) dTDP-4-oxo-6-deoxy-D-glucose <=> dTDP-4-dehydro-beta-L-rhamnose (R06514, EC 5.1.3.13). Catalysed by dTDP-4-dehydrorhamnose 3,5-epimerase: rfbC (IGS75_05925).
4) dTDP-4-dehydro-beta-L-rhamnose => dTDP-L-rhamnose. dTDP-L-rhamnose + NADP+ <=> dTDP-4-dehydro-beta-L-rhamnose + NADPH + H+ (R02777, EC 1.1.1.133). Catalysed by dTDP-4-dehydrorhamnose reductase: rfbD (IGS75_05920).

Reaction sequence 3
1) alpha-D-Glucose => alpha-D-Glucose 6-phosphate. ATP + alpha-D-Glucose <=> ADP + alpha-D-Glucose 6-phosphate (R01786, EC 2.7.1.2). Catalysed by glucokinase: glk (IGS75_13350).
2) alpha-D-Glucose 6-phosphate => D-Glucose 1-phosphate. D-Glucose 1-phosphate <=> alpha-D-Glucose 6-phosphate (R00959, EC 5.4.2.2). Catalysed by phosphoglucomutase: IGS75_03100.
3) D-Glucose 1-phosphate => UDP-glucose. UTP + D-Glucose 1-phosphate <=> Diphosphate + UDP-glucose (R00289, EC 2.7.7.9). Catalysed by UTP--glucose-1-phosphate uridylyltransferase: galU (IGS75_00230).

Reaction sequence 4
1) D-Fructose 6-phosphate <=> D-Mannose 6-phosphate. D-Mannose 6-phosphate <=> D-Fructose 6-phosphate (R00772, EC 5.3.1.8). Catalysed by mannose-1-phosphate guanylyltransferase / mannose-6-phosphate isomerase: IGS75_02765.
2) D-Mannose 6-phosphate <=> D-Mannose 1-phosphate (R01818, EC 5.4.2.8). Catalysed by phosphomannomutase: IGS75_00225.
3) D-Mannose 1-phosphate => GDP-mannose. GTP + D-Mannose 1-phosphate <=> Diphosphate + GDP-mannose (R00885, EC 2.7.7.13). Catalysed by mannose-1-phosphate guanylyltransferase / mannose-6-phosphate isomerase: IGS75_02765.

Reaction sequence 5
1) GDP-mannose => GDP-4-dehydro-6-deoxy-D-mannose. GDP-mannose <=> GDP-4-dehydro-6-deoxy-D-mannose + H2O (R00888, EC 4.2.1.47). Catalysed by GDPmannose 4,6-dehydratase: gmd (IGS75_09470).
2) GDP-4-dehydro-6-deoxy-D-mannose => GDP-6-deoxy-D-mannose. GDP-6-deoxy-D-mannose + NAD+ <=> GDP-4-dehydro-6-deoxy-D-mannose + NADH + H+ (R03397, EC 1.1.1.281). Catalysed by GDP-4-dehydro-6-deoxy-D-mannose reductase: IGS75_09465. Alternatively: GDP-6-deoxy-D-mannose + NADP+ <=> GDP-4-dehydro-6-deoxy-D-mannose + NADPH + H+ (R03399, EC 1.1.1.281). Catalysed by GDP-4-dehydro-6-deoxy-D-mannose reductase: IGS75_09465.

Reaction sequence 6
1) UDP-glucose => UDP-glucuronate. UDP-glucose + H2O + 2 NAD+ <=> UDP-glucuronate + 2 NADH + 2 H+ (R00286, EC 1.1.1.22). Catalysed by UDPglucose 6-dehydrogenase: IGS75_04965.
2) UDP-glucuronate <=> UDP-D-galacturonate (R01385, EC 5.1.3.6). Catalysed by UDP-glucuronate 4-epimerase: IGS75_06445.

Reaction sequence 7 (genes listed for only part of it)
1) Sedoheptulose 7-phosphate => D-glycero-beta-D-manno-Heptose 7-phosphate. Reaction R05645. No gene is listed for this step.
2) D-glycero-beta-D-manno-Heptose 7-phosphate => D-glycero-beta-D-manno-Heptose 1,7-bisphosphate. ATP + D-glycero-beta-D-manno-Heptose 7-phosphate <=> ADP + D-glycero-beta-D-manno-Heptose 1,7-bisphosphate (R05646, EC 2.7.1.167). Catalysed by D-beta-D-heptose 7-phosphate kinase / D-beta-D-heptose 1-phosphate adenosyltransferase: rfaE1 (IGS75_14975).
3) D-glycero-beta-D-manno-Heptose 1,7-bisphosphate => D-glycero-beta-D-manno-Heptose 1-phosphate. D-glycero-beta-D-manno-Heptose 1,7-bisphosphate + H2O <=> D-glycero-beta-D-manno-Heptose 1-phosphate + Orthophosphate (R05647, EC 3.1.3.82). Catalysed by D-glycero-D-manno-heptose 1,7-bisphosphate phosphatase: IGS75_14970.
4) D-glycero-beta-D-manno-Heptose 1-phosphate => ADP-D-glycero-beta-D-manno-heptose. ATP + D-glycero-beta-D-manno-Heptose 1-phosphate <=> Diphosphate + ADP-D-glycero-beta-D-manno-heptose (R05644, EC 2.7.7.70). Catalysed by D-beta-D-heptose 7-phosphate kinase / D-beta-D-heptose 1-phosphate adenosyltransferase: rfaE1.
5) ADP-D-glycero-beta-D-manno-heptose <=> ADP-L-glycero-beta-D-manno-heptose (R05176, EC 5.1.3.20). Catalysed by ADP-L-glycero-D-manno-heptose 6-epimerase: rfaD (IGS75_06355).

Reaction sequence 8 (genes listed for only part of it)
1) D-Ribulose 5-phosphate => D-Arabinose 5-phosphate. D-Arabinose 5-phosphate <=> D-Ribulose 5-phosphate (R01530, EC 5.3.1.13). Catalysed by arabinose-5-phosphate isomerase: IGS75_10630.
2) D-Arabinose 5-phosphate => 3-Deoxy-D-manno-octulosonate 8-phosphate. 3-Deoxy-D-manno-octulosonate 8-phosphate + Orthophosphate <=> Phosphoenolpyruvate + D-Arabinose 5-phosphate + H2O (R03254, EC 2.5.1.55). Catalysed by 2-dehydro-3-deoxyphosphooctonate aldolase (KDO 8-P synthase): kdsA (IGS75_12875).
3) 3-Deoxy-D-manno-octulosonate 8-phosphate => 3-Deoxy-D-manno-octulosonate. Reaction R03350. No gene is listed for this step.
4) 3-Deoxy-D-manno-octulosonate => CMP-3-deoxy-D-manno-octulosonate. CTP + 3-Deoxy-D-manno-octulosonate <=> Diphosphate + CMP-3-deoxy-D-manno-octulosonate (R03351, EC 2.7.7.38). Catalysed by 3-deoxy-manno-octulosonate cytidylyltransferase (CMP-KDO synthetase): IGS75_00325.

Further reactions
* UDP-2-acetamido-2-deoxy-alpha-D-ribo-hex-3-uluronate => UDP-2-acetamido-3-amino-2,3-dideoxy-alpha-D-glucuronate. UDP-2-acetamido-2-deoxy-alpha-D-ribo-hex-3-uluronate + L-Glutamate <=> UDP-2-acetamido-3-amino-2,3-dideoxy-alpha-D-glucuronate + 2-Oxoglutarate (R10141, EC 2.6.1.98). Catalysed by UDP-2-acetamido-2-deoxy-ribo-hexuluronate aminotransferase: IGS75_11005.
* D-glycero-alpha-D-manno-Heptose 1,7-bisphosphate => D-glycero-alpha-D-manno-Heptose 1-phosphate. D-glycero-alpha-D-manno-Heptose 1,7-bisphosphate + H2O <=> D-glycero-alpha-D-manno-Heptose 1-phosphate + Orthophosphate (R09771, EC 3.1.3.83). Catalysed by D-glycero-D-manno-heptose 1,7-bisphosphate phosphatase: IGS75_14970.
* 1,6-Anhydro-N-acetyl-beta-muramate => N-Acetylmuramic acid 6-phosphate. ATP + 1,6-Anhydro-N-acetyl-beta-muramate + H2O <=> ADP + N-Acetylmuramic acid 6-phosphate (R12755, EC 2.7.1.170). Catalysed by anhydro-N-acetylmuramic acid kinase: IGS75_05305.
* UDP-glucose <=> UDP-alpha-D-galactose (R00291, EC 5.1.3.2). Catalysed by UDP-glucose 4-epimerase: galE (IGS75_07565).
* alpha-D-Glucose 6-phosphate <=> D-Fructose 6-phosphate (R13199, EC 5.3.1.9). Catalysed by transaldolase / glucose-6-phosphate isomerase: IGS75_09920.
* D-Fructose => D-Fructose 6-phosphate. ATP + D-Fructose <=> ADP + D-Fructose 6-phosphate (R00760, EC 2.7.1.4). Catalysed by fructokinase: IGS75_01935.

The pathway described above: Biosynthesis of nucleotide sugars - Gluconobacter sphaericus
KEGG pathway gsp01250
Class: Pathway map

Modules complete in this genome
* UDP-Glc biosynthesis, Glc => UDP-Glc (M00549)
* dTDP-L-Rha biosynthesis, Glc-1P => dTDP-L-Rha (M00793)
* UDP-GlcNAc biosynthesis, prokaryotes, Fru-6P => UDP-GlcNAc (M00909)
* UDP-MurNAc biosynthesis, Fru-6P => UDP-MurNAc (M00995)
* UDP-GlcA/GalA biosynthesis, UDP-Glc => UDP-GlcA => UDP-GalA (M00999)
* GDP-Man biosynthesis, Fru-6P => GDP-Man (M01000)
* GDP-D-Rha biosynthesis, GDP-Man => GDP-D-Rha (M01018)
